Quorum sensing - Methanosarcina siciliae HI350
KEGG pathway msz02024
Organism: Methanosarcina siciliae HI350 (Prokaryotes > Archaea > Methanobacteriota > Methanosarcina)
Genes are placed on KEGG's reference pathway by orthology. The organism may not use every step.
Class: Cellular Processes > Cellular community - prokaryotes

[Genes]
- MSSIH_1610: Anthranilate synthase, aminase component [K01657; EC 4.1.3.27]
- MSSIH_1611: Anthranilate synthase, amidotransferase component [K01658; EC 4.1.3.27]
- MSSIH_1791: Glutamate decarboxylase [K01580; EC 4.1.1.15]
- MSSIH_2132: cell surface protein [K20276]
- MSSIH_3046: cell surface protein [K20276]
- MSSIH_2286: cell surface protein [K20276]
- MSSIH_1858: Dipeptide-binding ABC transporter, periplasmic substrate-binding component [K02035]
- MSSIH_1859: Dipeptide-binding ABC transporter, periplasmic substrate-binding component [K02035]
- MSSIH_0045: Oligopeptide ABC transporter, periplasmic oligopeptide-binding protein OppA [K02035]
- MSSIH_0948: Oligopeptide ABC transporter, periplasmic oligopeptide-binding protein OppA [K02035]
- MSSIH_2682: ABC transporter, solute-binding protein [K02035]
- MSSIH_0589: Oligopeptide ABC transporter, periplasmic oligopeptide-binding protein OppA [K02035]
- MSSIH_3182: Oligopeptide ABC transporter, periplasmic oligopeptide-binding protein OppA [K02035]
- MSSIH_0716: Dipeptide-binding ABC transporter, periplasmic substrate-binding component [K02035]
- MSSIH_0252: Oligopeptide ABC transporter, periplasmic oligopeptide-binding protein OppA [K02035]
- MSSIH_0758: Oligopeptide ABC transporter, periplasmic oligopeptide-binding protein OppA [K02035]
- MSSIH_3371: Dipeptide-binding ABC transporter, periplasmic substrate-binding component [K02035]
- MSSIH_2630: Oligopeptide ABC transporter, periplasmic oligopeptide-binding protein OppA [K02035]
- MSSIH_2248: Nickel ABC transporter, periplasmic nickel-binding protein NikA [K02035]
- MSSIH_1201: Nickel ABC transporter, periplasmic nickel-binding protein NikA [K02035]
- MSSIH_1860: Dipeptide transport system permease protein DppB [K02033]
- MSSIH_0046: Oligopeptide transport system permease protein OppB [K02033]
- MSSIH_0953: Oligopeptide transport system permease protein OppB [K02033]
- MSSIH_2683: Dipeptide transport system permease protein DppB [K02033]
- MSSIH_0587: Oligopeptide transport system permease protein OppB [K02033]
- MSSIH_0718: Oligopeptide transport system permease protein OppB [K02033]
- MSSIH_2244: Nickel transport system permease protein NikB [K02033]
- MSSIH_0251: Oligopeptide transport system permease protein OppB [K02033]
- MSSIH_1205: Oligopeptide transport system permease protein OppB [K02033]
- MSSIH_0755: Dipeptide transport system permease protein DppB [K02033]
- MSSIH_3368: Oligopeptide transport system permease protein OppB [K02033]
- MSSIH_2629: Oligopeptide transport system permease protein OppB [K02033]
- MSSIH_1861: Dipeptide transport system permease protein DppC [K02034]
- MSSIH_0047: Oligopeptide transport system permease protein OppC [K02034]
- MSSIH_0954: Oligopeptide transport system permease protein OppC [K02034]
- MSSIH_2684: Dipeptide transport system permease protein DppC [K02034]
- MSSIH_0586: Oligopeptide transport system permease protein OppC [K02034]
- MSSIH_3185: Oligopeptide transport system permease protein OppC [K02034]
- MSSIH_0719: Dipeptide transport system permease protein DppC [K02034]
- MSSIH_2245: Nickel transport system permease protein NikC [K02034]
- MSSIH_0250: Oligopeptide transport system permease protein OppC [K02034]
- MSSIH_1204: nickel ABC transporter, permease protein [K02034]
- MSSIH_0754: Dipeptide transport system permease protein DppC [K02034]
- MSSIH_3367: Oligopeptide transport system permease protein OppC [K02034]
- MSSIH_2628: Oligopeptide transport system permease protein OppC [K02034]
- MSSIH_3186: Oligopeptide transport system permease protein OppB [K02031]
- MSSIH_0720: Dipeptide transport ATP-binding protein DppD [K02031]
- MSSIH_1203: Oligopeptide transport ATP-binding protein OppD [K02031]
- MSSIH_3366: Oligopeptide transport system permease protein OppB [K02031]
- MSSIH_0753: Oligopeptide transport ATP-binding protein OppD [K02031]
- MSSIH_1862: Dipeptide transport ATP-binding protein DppD [K02031]
- MSSIH_0048: Oligopeptide transport system permease protein OppB [K02031]
- MSSIH_2246: Nickel transport ATP-binding protein NikD [K02031]
- MSSIH_0955: Oligopeptide transport system permease protein OppB [K02031]
- MSSIH_2685: ABC transporter, ATP-binding protein [K02031]
- MSSIH_2632: Oligopeptide transport system permease protein OppB [K02031]
- MSSIH_0249: Oligopeptide transport system permease protein OppB [K02031]
- MSSIH_0585: Oligopeptide transport system permease protein OppB [K02031]
- MSSIH_1863: Dipeptide transport ATP-binding protein DppF [K02032]
- MSSIH_3365: Oligopeptide transport ATP-binding protein OppF [K02032]
- MSSIH_0049: Oligopeptide transport ATP-binding protein OppF [K02032]
- MSSIH_2247: Nickel transport ATP-binding protein NikE [K02032]
- MSSIH_0956: Oligopeptide transport ATP-binding protein OppF [K02032]
- MSSIH_2686: Oligopeptide transport ATP-binding protein OppF [K02032]
- MSSIH_2631: Oligopeptide transport ATP-binding protein OppF [K02032]
- MSSIH_0584: Oligopeptide transport ATP-binding protein OppF [K02032]
- MSSIH_0248: Oligopeptide transport ATP-binding protein OppF [K02032]
- MSSIH_0752: Oligopeptide transport ATP-binding protein OppF [K02032]
- MSSIH_1202: Oligopeptide transport ATP-binding protein OppF [K02032]
- MSSIH_2921: Preprotein translocase secY subunit [K03076]
- MSSIH_3478: Signal recognition particle 54 kDa protein [K03110]
- MSSIH_0057: Signal recognition particle, subunit Ffh SRP54 [K03106; EC 3.6.5.4]
